Path2Models BMID000000141535: Biosynthesis of unsaturated fatty acids
Organism: Sulfolobus islandicus (strain M.14.25 / Kamchatka #1)
4 reactions and 6 genes.
The model assigns no subsystems; reactions are grouped by the KEGG pathway of their KEGG reaction, so a group may be only a fragment of its pathway. Arrows are two-way because the pipeline did not curate directions.

1. R07763 (MNXR192_i), EC 1.1.1.100
   H(+) + 3-Oxostearoyl-[acp] + NADPH <-> 3-Hydroxyoctadecanoyl-[acp] + NADP(+)  (intracellular)
   Genes: M1425_RS00420 or M1425_RS00490 or M1425_RS01440 or M1425_RS06155 or fabG

2. R07759 (MNXR60504_i), EC 1.1.1.-, 1.1.1.211, 1.1.1.330
   H(+) + 3-oxooctadecanoyl-CoA(4-) + NADPH <-> 3-hydroxyoctadecanoyl-CoA(4-) + NADP(+)  (intracellular)
   Genes: M1425_RS00420 or M1425_RS00490 or M1425_RS01440 or M1425_RS06155 or fabG

3. R07760 (MNXR55317_i), EC 4.2.1.-, 4.2.1.134, 4.2.1.17, 4.2.1.74
   H2O + trans-2-octadecenoyl-CoA(4-) <-> 3-hydroxyoctadecanoyl-CoA(4-)  (intracellular)

4. Palmitoyl-CoA hydrolase (MNXR1988_i), EC 3.1.2.2, 3.1.2.22
   H2O + palmitoyl-CoA <-> H(+) + palmitate + CoA  (intracellular)
   Genes: M1425_RS11500